# Chloroalkane and chloroalkene degradation - Sinorhizobium meliloti Rm41
KEGG pathway smi00625
Organism: Sinorhizobium meliloti Rm41 (Prokaryotes > Bacteria > Alphaproteobacteria > Sinorhizobium)
Genes are placed on KEGG's reference pathway by orthology. The organism may not use every step.
Class: Metabolism > Xenobiotics biodegradation and metabolism

Reactions:
  Chloroacetaldehyde => Chloroacetic acid. Chloroacetaldehyde + NAD+ + H2O <=> Chloroacetic acid + NADH + H+ (R05286, EC 1.2.1.3). Catalysed by aldehyde dehydrogenase (NAD+): BN406_02352, BN406_03510, BN406_03712, aldA (BN406_04757), BN406_05853.
  Chloroacetic acid => Glycolate. Chloroacetic acid + H2O <=> Glycolate + Hydrochloric acid (R05287, EC 3.8.1.2). Catalysed by 2-haloacid dehalogenase: dhe (BN406_00625), BN406_04761, BN406_04859.
  trans-3-Chloro-2-propene-1-ol => trans-3-Chloroallyl aldehyde. trans-3-Chloro-2-propene-1-ol + NAD+ <=> trans-3-Chloroallyl aldehyde + NADH + H+ (R05233, EC 1.1.1.1). Catalysed by alcohol dehydrogenase: BN406_00627; S-(hydroxymethyl)glutathione dehydrogenase / alcohol dehydrogenase: adhI (BN406_01125), adhI (BN406_06487); alcohol dehydrogenase, propanol-preferring: BN406_00627, adhA1 (BN406_04098), adhA3 (BN406_04429).
  trans-3-Chloroallyl aldehyde => trans-3-Chloroacrylic acid. trans-3-Chloroallyl aldehyde + H2O <=> trans-3-Chloroacrylic acid + 2 H+ (R05237, EC 1.2.1.3). Catalysed by aldehyde dehydrogenase (NAD+): BN406_02352, BN406_03510, BN406_03712, aldA, BN406_05853.
  cis-3-Chloro-2-propene-1-ol => cis-3-Chloroallyl aldehyde. cis-3-Chloro-2-propene-1-ol + NAD+ <=> cis-3-Chloroallyl aldehyde + NADH + H+ (R05234, EC 1.1.1.1). Catalysed by alcohol dehydrogenase: BN406_00627; S-(hydroxymethyl)glutathione dehydrogenase / alcohol dehydrogenase: adhI; alcohol dehydrogenase, propanol-preferring: BN406_00627, adhA1, adhA3.
  cis-3-Chloroallyl aldehyde => cis-3-Chloroacrylic acid. cis-3-Chloroallyl aldehyde + H2O <=> cis-3-Chloroacrylic acid + 2 H+ (R05238, EC 1.2.1.3). Catalysed by aldehyde dehydrogenase (NAD+): BN406_02352, BN406_03510, BN406_03712, aldA, BN406_05853.
  Acetylene => Ethylene. Acetylene + Reduced ferredoxin + 2 H+ + ATP + H2O <=> Ethylene + Oxidized ferredoxin + ADP + Orthophosphate (R05496, EC 1.18.6.1). Catalysed by nitrogenase molybdenum-iron protein alpha chain: nifD1 (BN406_04238); nitrogenase iron protein NifH: nifH (BN406_04237); nitrogenase molybdenum-iron protein beta chain: nifK1 (BN406_04239).
